One subsystem of F_prausnitzii_A2165 (cumbof/muODE), a genome-scale metabolic model of an organism or community that the file does not name: 3 reactions and 2 genes.

- 3-Hydroxypropanoyl-CoA <-> H2O + Acrylyl-CoA in the cytosol. 3-Hydroxypropionyl-CoA hydro-lyase (EC 4.2.1.116), no gene assigned.
- Acetyl-CoA + carboxybiotin -> Malonyl-CoA + BIOT in the cytosol. Acetyl-CoA carbon-dioxide ligase (EC 2.1.3.15), encoded by CP022479_1_2158 and CP022479_1_2159.
- Acetyl-CoA + Carboxybiotin-carboxyl-carrier protein -> Malonyl-CoA + Holo-[carboxylase] in the cytosol. Acetyl-CoA:carbon-dioxide ligase (ADP-forming) (EC 2.1.3.15), encoded by CP022479_1_2158 and CP022479_1_2159.

Subsystem: glyoxylate assimilation